Organism: Mus musculus
Category: Metabolic
Propagated by homology from PW027597

Summary:
A triglyceride (TG, triacylglycerol, TAG, or triacylglyceride) is an ester derived from glycerol and three fatty acids. Triglycerides are the main constituents of body fat in humans and other animals, as well as vegetable fat. They are also present in the blood to enable the bidirectional transference of adipose fat and blood glucose from the liver, and are a major component of human skin oils. (Wikipedia) De novo biosynthesis of triglycerides is also known as the phosphatidic acid pathway, and it is mainly associated with the liver and adipose tissue. All membrane-localized enzymes are coloured dark green in the image. First, dihydroxyacetone phosphate (or glycerone phosphate) from glycolysis is used by the cytosolic enzyme glycerol-3-phosphate dehydrogenase [NAD(+)] to synthesize sn-glycerol 3-phosphate. Second, the mitochondrial outer membrane enzyme glycerol-3-phosphate acyltransferase esterifies an acyl-group to the sn-1 position of sn-glycerol 3-phosphate to form 1-acyl-sn-glycerol 3-phosphate (lysophosphatidic acid or LPA). The next three steps are localized to the endoplasmic reticulum membrane. The enzyme 1-acyl-sn-glycerol-3-phosphate acyltransferase converts LPA into phosphatidic acid (1,2-diacyl-sn-glycerol 3-phosphate) by esterifying an acyl-group to the sn-2 position of the glycerol backbone. Next, magnesium-dependent phosphatidate phosphatase catalyzes the conversion of phosphatidic acid into diacylglycerol. Last, the enzyme diacylglycerol O-acyltransferase synthesizes triacylglycerol from diacylglycerol and a fatty acyl-CoA.

Proteins:
Glycerol-3-phosphate dehydrogenase [NAD(+)], cytoplasmic (Gpd1, P13707); Glycerol-3-phosphate dehydrogenase [NAD(+)], cytoplasmic (Gpd1, Q5DTS5); Glycerol-3-phosphate acyltransferase; 1-acyl-sn-glycerol-3-phosphate acyltransferase

Genes in the diagram:
Gpam, Agpat1, Lpin1, Dgat1

Metabolites:
Coenzyme A; DG(8:0/15:0/0:0); Dihydroxyacetone phosphate; Docosanoyl-CoA; Glycerol 3-phosphate; Hydrogen Ion; LysoPA(8:0/0:0); NAD; NADH; Octanoyl-CoA; PA(8:0/15:0); Pentadecanoyl-CoA; Phosphate; TG(8:0/15:0/22:0); Water

Reactions among these elements:
1. Dihydroxyacetone phosphate + NADH => Glycerol 3-phosphate + NAD; catalysed by Glycerol-3-phosphate dehydrogenase [NAD(+)], cytoplasmic (Gpd1)
2. Octanoyl-CoA + Glycerol 3-phosphate => Coenzyme A + LysoPA(8:0/0:0); catalysed by Glycerol-3-phosphate acyltransferase (Gpam)
3. LysoPA(8:0/0:0) + Pentadecanoyl-CoA => Coenzyme A + PA(8:0/15:0); catalysed by 1-Acyl-sn-glycerol-3-phosphate acyltransferase (Agpat2)
4. PA(8:0/15:0) + Water => DG(8:0/15:0/0:0) + Phosphate; catalysed by Phosphatidate phosphatase (Lpin1)
5. DG(8:0/15:0/0:0) + Docosanoyl-CoA => TG(8:0/15:0/22:0) + Coenzyme A; catalysed by Diacylglycerol O-acyltransferase

Pathway: De Novo Triacylglycerol Biosynthesis TG(8:0/15:0/22:0) (PW141084)